# Biosynthesis of amino acids - Microaceticoccus formicicus
KEGG pathway mfom01230
Organism: Microaceticoccus formicicus (Prokaryotes > Bacteria > other Bacillota > Microaceticoccus)
Genes are placed on KEGG's reference pathway by orthology. The organism may not use every step.
Only part of this genome's gene assignments is listed here.
Class: Pathway map

## Glycolysis, core module involving three-carbon compounds (module M00002, complete in this genome)
Step 1: Glycerone phosphate <=> D-Glyceraldehyde 3-phosphate. D-Glyceraldehyde 3-phosphate <=> Glycerone phosphate (R01015, EC 5.3.1.1). Catalysed by triosephosphate isomerase (TIM): tpiA (VZL98_07775).
Step 2: D-Glyceraldehyde 3-phosphate <=> 3-Phospho-D-glyceroyl phosphate. D-Glyceraldehyde 3-phosphate + Orthophosphate + NAD+ <=> 3-Phospho-D-glyceroyl phosphate + NADH + H+ (R01061, EC 1.2.1.59). Catalysed by glyceraldehyde-3-phosphate dehydrogenase (NAD(P)+) (phosphorylating): gap (VZL98_07785). Alternatively: D-Glyceraldehyde 3-phosphate + Orthophosphate + NADP+ <=> 3-Phospho-D-glyceroyl phosphate + NADPH + H+ (R01063, EC 1.2.1.59). Catalysed by glyceraldehyde-3-phosphate dehydrogenase (NAD(P)+) (phosphorylating): gap.
Step 3: 3-Phospho-D-glyceroyl phosphate <=> 3-Phospho-D-glycerate. Reaction R01512.
Step 4: 3-Phospho-D-glycerate <=> 2-Phospho-D-glycerate. 2-Phospho-D-glycerate <=> 3-Phospho-D-glycerate (R01518, EC 5.4.2.12). Catalysed by 2,3-bisphosphoglycerate-independent phosphoglycerate mutase: gpmI (VZL98_07770).
Step 5: 2-Phospho-D-glycerate <=> Phosphoenolpyruvate. 2-Phospho-D-glycerate <=> Phosphoenolpyruvate + H2O (R00658, EC 4.2.1.11). Catalysed by enolase 1/2/3: eno (VZL98_07765).
Step 6: Phosphoenolpyruvate => Pyruvate. ATP + Pyruvate <=> ADP + Phosphoenolpyruvate (R00200, EC 2.7.1.40). Catalysed by pyruvate kinase: pyk (VZL98_06540).

## Pentose phosphate pathway, non-oxidative phase, fructose-6P => ribose-5P (module M00007, complete in this genome)
Step 1: D-Fructose 6-phosphate + D-Glyceraldehyde 3-phosphate <=> D-Erythrose 4-phosphate + D-Xylulose 5-phosphate (R01067, EC 2.2.1.1). Catalysed by transketolase: tkt (VZL98_07820).
Step 2: D-Erythrose 4-phosphate + D-Fructose 6-phosphate <=> Sedoheptulose 7-phosphate + D-Glyceraldehyde 3-phosphate. Sedoheptulose 7-phosphate + D-Glyceraldehyde 3-phosphate <=> D-Erythrose 4-phosphate + D-Fructose 6-phosphate (R08575, EC 2.2.1.2). Catalysed by transaldolase: fsa (VZL98_08960).
Step 3: Sedoheptulose 7-phosphate + D-Glyceraldehyde 3-phosphate <=> D-Ribose 5-phosphate + D-Xylulose 5-phosphate (R01641, EC 2.2.1.1). Catalysed by transketolase: tkt.
Step 4: D-Xylulose 5-phosphate <=> D-Ribulose 5-phosphate. D-Ribulose 5-phosphate <=> D-Xylulose 5-phosphate (R01529, EC 5.1.3.1). Catalysed by ribulose-phosphate 3-epimerase: rpe (VZL98_05985).
Step 5: D-Ribulose 5-phosphate <=> D-Ribose 5-phosphate. D-Ribose 5-phosphate <=> D-Ribulose 5-phosphate (R01056, EC 5.3.1.6). Catalysed by ribose 5-phosphate isomerase B: rpiB (VZL98_08890).

## Lysine biosynthesis, DAP dehydrogenase pathway, aspartate => lysine (module M00526, complete in this genome)
Step 1: L-Aspartate => 4-Phospho-L-aspartate. Reaction R00480.
Step 2: 4-Phospho-L-aspartate => L-Aspartate 4-semialdehyde. Reaction R02291.
Step 3: L-Aspartate 4-semialdehyde => (2S,4S)-4-Hydroxy-2,3,4,5-tetrahydrodipicolinate. L-Aspartate 4-semialdehyde + Pyruvate <=> (2S,4S)-4-Hydroxy-2,3,4,5-tetrahydrodipicolinate + H2O (R10147, EC 4.3.3.7). Catalysed by 4-hydroxy-tetrahydrodipicolinate synthase: dapA (VZL98_09410).
Step 4: (2S,4S)-4-Hydroxy-2,3,4,5-tetrahydrodipicolinate => 2,3,4,5-Tetrahydrodipicolinate. 2,3,4,5-Tetrahydrodipicolinate + NAD+ + H2O <=> (2S,4S)-4-Hydroxy-2,3,4,5-tetrahydrodipicolinate + NADH + H+ (R04198, EC 1.17.1.8). Catalysed by 4-hydroxy-tetrahydrodipicolinate reductase: dapB (VZL98_09415). Alternatively: 2,3,4,5-Tetrahydrodipicolinate + NADP+ + H2O <=> (2S,4S)-4-Hydroxy-2,3,4,5-tetrahydrodipicolinate + NADPH + H+ (R04199, EC 1.17.1.8). Catalysed by 4-hydroxy-tetrahydrodipicolinate reductase: dapB.
Step 5: 2,3,4,5-Tetrahydrodipicolinate => L-2-Amino-6-oxoheptanedioate. L-2-Amino-6-oxoheptanedioate <=> 2,3,4,5-Tetrahydrodipicolinate + H2O (R04336). Non-enzymatic.
Step 6: L-2-Amino-6-oxoheptanedioate => meso-2,6-Diaminoheptanedioate. Reaction R02755.
Step 7: meso-2,6-Diaminoheptanedioate => L-Lysine. meso-2,6-Diaminoheptanedioate <=> L-Lysine + CO2 (R00451, EC 4.1.1.20). Catalysed by diaminopimelate decarboxylase: lysA (VZL98_09395).

## Arginine biosynthesis, ornithine => arginine (module M00844, complete in this genome)
Step 1: Carbamoyl phosphate + L-Ornithine => L-Citrulline. Carbamoyl phosphate + L-Ornithine <=> Orthophosphate + L-Citrulline (R01398, EC 2.1.3.3). Catalysed by ornithine carbamoyltransferase: argF (VZL98_11345).
Step 2: L-Citrulline + L-Aspartate => N-(L-Arginino)succinate. ATP + L-Citrulline + L-Aspartate <=> AMP + Diphosphate + N-(L-Arginino)succinate (R01954, EC 6.3.4.5). Catalysed by argininosuccinate synthase: VZL98_08275.
Step 3: N-(L-Arginino)succinate => L-Arginine + Fumarate. N-(L-Arginino)succinate <=> Fumarate + L-Arginine (R01086, EC 4.3.2.1). Catalysed by argininosuccinate lyase: argH (VZL98_08265).

## Proline biosynthesis, glutamate => proline (module M00015, complete in this genome)
Step 1: L-Glutamate => L-Glutamyl 5-phosphate. ATP + L-Glutamate <=> ADP + L-Glutamyl 5-phosphate (R00239, EC 2.7.2.11). Catalysed by glutamate 5-kinase: proB (VZL98_07420).
Step 2: L-Glutamyl 5-phosphate => L-Glutamate 5-semialdehyde. Reaction R03313.
Step 3: L-Glutamate 5-semialdehyde => (S)-1-Pyrroline-5-carboxylate. L-Glutamate 5-semialdehyde <=> (S)-1-Pyrroline-5-carboxylate + H2O (R03314). Non-enzymatic.
Step 4: (S)-1-Pyrroline-5-carboxylate => L-Proline. L-Proline + NADP+ <=> (S)-1-Pyrroline-5-carboxylate + NADPH + H+ (R01251, EC 1.5.1.2). Catalysed by pyrroline-5-carboxylate reductase: proC (VZL98_00220).

## Valine/isoleucine biosynthesis, pyruvate => valine / 2-oxobutanoate => isoleucine (module M00019, partly present)
Step 1: Pyruvate => (S)-2-Acetolactate. (S)-2-Acetolactate + CO2 <=> 2 Pyruvate (R00226, EC 2.2.1.6). Catalysed by acetolactate synthase I/II/III large subunit: ilvB (VZL98_10475); acetolactate synthase I/III small subunit: ilvN (VZL98_10470).
Step 2: (S)-2-Acetolactate <=> 3-Hydroxy-3-methyl-2-oxobutanoic acid (R05071, EC 1.1.1.86). Catalysed by ketol-acid reductoisomerase: ilvC (VZL98_10465).
Step 3: 3-Hydroxy-3-methyl-2-oxobutanoic acid => (R)-2,3-Dihydroxy-3-methylbutanoate. (R)-2,3-Dihydroxy-3-methylbutanoate + NADP+ <=> 3-Hydroxy-3-methyl-2-oxobutanoic acid + NADPH + H+ (R04440, EC 1.1.1.86). Catalysed by ketol-acid reductoisomerase: ilvC.
* Alternative to steps 2-3: (S)-2-Acetolactate => (R)-2,3-Dihydroxy-3-methylbutanoate. (R)-2,3-Dihydroxy-3-methylbutanoate + NADP+ <=> (S)-2-Acetolactate + NADPH + H+ (R04439, EC 1.1.1.86). Catalysed by ketol-acid reductoisomerase: ilvC.
Step 4: (R)-2,3-Dihydroxy-3-methylbutanoate => 3-Methyl-2-oxobutanoic acid. (R)-2,3-Dihydroxy-3-methylbutanoate <=> 3-Methyl-2-oxobutanoic acid + H2O (R04441, EC 4.2.1.9). Catalysed by dihydroxy-acid dehydratase: ilvD (VZL98_10460).
Step 5: 3-Methyl-2-oxobutanoic acid <=> L-Valine. Reaction R01214.
Step 6: New starting compound: 2-Oxobutanoate => (S)-2-Aceto-2-hydroxybutanoate. Pyruvate + 2-Oxobutanoate <=> (S)-2-Aceto-2-hydroxybutanoate + CO2 (R08648, EC 2.2.1.6). Catalysed by acetolactate synthase I/II/III large subunit: ilvB; acetolactate synthase I/III small subunit: ilvN.
Step 7: (S)-2-Aceto-2-hydroxybutanoate <=> (R)-3-Hydroxy-3-methyl-2-oxopentanoate (R05069, EC 1.1.1.86). Catalysed by ketol-acid reductoisomerase: ilvC.
Step 8: (R)-3-Hydroxy-3-methyl-2-oxopentanoate => (R)-2,3-Dihydroxy-3-methylpentanoate. (R)-2,3-Dihydroxy-3-methylpentanoate + NADP+ <=> (R)-3-Hydroxy-3-methyl-2-oxopentanoate + NADPH + H+ (R05068, EC 1.1.1.86). Catalysed by ketol-acid reductoisomerase: ilvC.
Step 9: (R)-2,3-Dihydroxy-3-methylpentanoate => (S)-3-Methyl-2-oxopentanoic acid. (R)-2,3-Dihydroxy-3-methylpentanoate <=> (S)-3-Methyl-2-oxopentanoic acid + H2O (R05070, EC 4.2.1.9). Catalysed by dihydroxy-acid dehydratase: ilvD.
Step 10: (S)-3-Methyl-2-oxopentanoic acid <=> L-Isoleucine. Reaction R02199.

## Shikimate pathway, phosphoenolpyruvate + erythrose-4P => chorismate (module M00022, partly present)
Step 1: Phosphoenolpyruvate + D-Erythrose 4-phosphate => 2-Dehydro-3-deoxy-D-arabino-heptonate 7-phosphate. Phosphoenolpyruvate + D-Erythrose 4-phosphate + H2O <=> 2-Dehydro-3-deoxy-D-arabino-heptonate 7-phosphate + Orthophosphate (R01826, EC 2.5.1.54). Catalysed by 3-deoxy-7-phosphoheptulonate synthase: aroF (VZL98_10365).
Step 2: 2-Dehydro-3-deoxy-D-arabino-heptonate 7-phosphate => 3-Dehydroquinate. 2-Dehydro-3-deoxy-D-arabino-heptonate 7-phosphate <=> 3-Dehydroquinate + Orthophosphate (R03083, EC 4.2.3.4). Catalysed by 3-dehydroquinate synthase: aroB (VZL98_10355).
Step 3: 3-Dehydroquinate => 3-Dehydroshikimate. 3-Dehydroquinate <=> 3-Dehydroshikimate + H2O (R03084, EC 4.2.1.10). Catalysed by 3-dehydroquinate dehydratase II: aroQ (VZL98_10325).
Step 4: 3-Dehydroshikimate => Shikimate. Reaction R02413.
Step 5: Shikimate => Shikimate 3-phosphate. Reaction R02412.
Step 6: Shikimate 3-phosphate => 5-O-(1-Carboxyvinyl)-3-phosphoshikimate. Reaction R03460.
Step 7: 5-O-(1-Carboxyvinyl)-3-phosphoshikimate => Chorismate. 5-O-(1-Carboxyvinyl)-3-phosphoshikimate <=> Chorismate + Orthophosphate (R01714, EC 4.2.3.5). Catalysed by chorismate synthase: aroC (VZL98_10340).

## Formaldehyde assimilation, ribulose monophosphate pathway (module M00345, partly present)
Step 1: D-Ribulose 5-phosphate + Formaldehyde <=> D-arabino-Hex-3-ulose 6-phosphate. Reaction R05338.
Step 2: D-arabino-Hex-3-ulose 6-phosphate <=> D-Fructose 6-phosphate. Reaction R05339.
Step 3: D-Fructose 6-phosphate <=> D-Fructose 1,6-bisphosphate. ATP + D-Fructose 6-phosphate <=> ADP + D-Fructose 1,6-bisphosphate (R00756, EC 2.7.1.11). Catalysed by 6-phosphofructokinase 1: pfkA (VZL98_06545).
Step 4: D-Fructose 1,6-bisphosphate <=> D-Glyceraldehyde 3-phosphate. D-Fructose 1,6-bisphosphate <=> Glycerone phosphate + D-Glyceraldehyde 3-phosphate (R01068, EC 4.1.2.13). Catalysed by fructose-bisphosphate aldolase, class II: fba (VZL98_08965).

## Further reactions
* N-Succinyl-LL-2,6-diaminoheptanedioate => LL-2,6-Diaminoheptanedioate. N-Succinyl-LL-2,6-diaminoheptanedioate + H2O <=> Succinate + LL-2,6-Diaminoheptanedioate (R02734, EC 3.5.1.18). Catalysed by succinyl-diaminopimelate desuccinylase: VZL98_11450.
* L-Homoserine => O-Succinyl-L-homoserine. Succinyl-CoA + L-Homoserine <=> CoA + O-Succinyl-L-homoserine (R01777, EC 2.3.1.46). Catalysed by homoserine O-succinyltransferase/O-acetyltransferase: metA (VZL98_01820).
* L-Homoserine => O-Phospho-L-homoserine. ATP + L-Homoserine <=> ADP + O-Phospho-L-homoserine (R01771, EC 2.7.1.39). Catalysed by homoserine kinase: thrB (VZL98_08515).
* N-Acetyl-L-glutamate => N-Acetyl-L-glutamate 5-phosphate. ATP + N-Acetyl-L-glutamate <=> ADP + N-Acetyl-L-glutamate 5-phosphate (R02649, EC 2.7.2.8). Catalysed by acetylglutamate kinase: argB (VZL98_08625).
* N-Acetyl-L-glutamate 5-phosphate => N-Acetyl-L-glutamate 5-semialdehyde. N-Acetyl-L-glutamate 5-semialdehyde + Orthophosphate + NADP+ <=> N-Acetyl-L-glutamate 5-phosphate + NADPH + H+ (R03443, EC 1.2.1.38). Catalysed by N-acetyl-gamma-glutamyl-phosphate reductase: argC (VZL98_08620).
* L-Threonine => 2-Oxobutanoate. L-Threonine <=> 2-Oxobutanoate + Ammonia (R00996, EC 4.3.1.19). Catalysed by threonine dehydratase: ilvA (VZL98_10455).
* O-Phospho-L-homoserine => L-Threonine. O-Phospho-L-homoserine + H2O <=> L-Threonine + Orthophosphate (R01466, EC 4.2.3.1). Catalysed by threonine synthase: thrC (VZL98_08520).
* Phenylpyruvate => L-Phenylalanine. L-Phenylalanine + 2-Oxoglutarate <=> Phenylpyruvate + L-Glutamate (R00694, EC 2.6.1.9). Catalysed by histidinol-phosphate aminotransferase: hisC (VZL98_01935).
* 3-(4-Hydroxyphenyl)pyruvate => L-Tyrosine. L-Tyrosine + 2-Oxoglutarate <=> 3-(4-Hydroxyphenyl)pyruvate + L-Glutamate (R00734, EC 2.6.1.9). Catalysed by histidinol-phosphate aminotransferase: hisC.
* O-Acetyl-L-serine + Hydrogen sulfide => L-Cysteine. O-Acetyl-L-serine + Hydrogen sulfide <=> L-Cysteine + Acetate (R00897, EC 2.5.1.47). Catalysed by cysteine synthase: cysK (VZL98_08650).
* N-(5'-Phospho-D-1'-ribulosylformimino)-5-amino-1-(5''-phospho-D-ribosyl)-4-imidazolecarboxamide => D-erythro-1-(Imidazol-4-yl)glycerol 3-phosphate. N-(5'-Phospho-D-1'-ribulosylformimino)-5-amino-1-(5''-phospho-D-ribosyl)-4-imidazolecarboxamide + L-Glutamine <=> D-erythro-1-(Imidazol-4-yl)glycerol 3-phosphate + 1-(5'-Phosphoribosyl)-5-amino-4-imidazolecarboxamide + L-Glutamate (R04558, EC 4.3.2.10). Catalysed by imidazole glycerol-phosphate synthase subunit HisF: hisIE (VZL98_01955).
* 3-(Imidazol-4-yl)-2-oxopropyl phosphate => L-Histidinol phosphate. L-Histidinol phosphate + 2-Oxoglutarate <=> 3-(Imidazol-4-yl)-2-oxopropyl phosphate + L-Glutamate (R03243, EC 2.6.1.9). Catalysed by histidinol-phosphate aminotransferase: hisC.
* L-Histidinol phosphate => L-Histidinol. L-Histidinol phosphate + H2O <=> L-Histidinol + Orthophosphate (R03013, EC 3.1.3.15). Catalysed by histidinol-phosphatase (PHP family): hisJ (VZL98_01960).
* 3-Methyl-2-oxobutanoic acid => alpha-Isopropylmalate. alpha-Isopropylmalate + CoA <=> Acetyl-CoA + 3-Methyl-2-oxobutanoic acid + H2O (R01213, EC 2.3.3.13). Catalysed by 2-isopropylmalate synthase: VZL98_10210.
* L-Aspartate => L-Asparagine. ATP + L-Aspartate + Ammonia <=> AMP + Diphosphate + L-Asparagine (R00483, EC 6.3.1.1). Catalysed by aspartate--ammonia ligase: asnA (VZL98_02660).
* Glycine <=> L-Serine. 5,10-Methylenetetrahydrofolate + Glycine + H2O <=> Tetrahydrofolate + L-Serine (R00945, EC 2.1.2.1). Catalysed by glycine hydroxymethyltransferase: glyA (VZL98_06125).
* L-Serine => Pyruvate. L-Serine <=> Pyruvate + Ammonia (R00220, EC 4.3.1.19). Catalysed by threonine dehydratase: ilvA.
* (S)-1-Pyrroline-5-carboxylate => L-Proline. L-Proline + NAD+ <=> (S)-1-Pyrroline-5-carboxylate + NADH + H+ (R01248, EC 1.5.1.2). Catalysed by pyrroline-5-carboxylate reductase: proC.
* O-Phospho-L-serine => L-Cysteine. O-Phospho-L-serine + Hydrogen sulfide <=> L-Cysteine + Orthophosphate (R07274, EC 2.5.1.47). Catalysed by cysteine synthase: cysK.
* L-Histidinol => L-Histidine. L-Histidinol + 2 NAD+ + H2O <=> L-Histidine + 2 NADH + 2 H+ (R01158, EC 1.1.1.23). Catalysed by histidinol dehydrogenase: hisD (VZL98_01930).

## Modules complete in this genome
* Lysine biosynthesis, DAP dehydrogenase pathway, aspartate => lysine (M00526)
* Ornithine biosynthesis, glutamate => ornithine (M00028)
* Glycolysis, core module involving three-carbon compounds (M00002)
* Pentose phosphate pathway, non-oxidative phase, fructose-6P => ribose-5P (M00007)
* Proline biosynthesis, glutamate => proline (M00015)
* Arginine biosynthesis, ornithine => arginine (M00844)
